Heme degradation in an organism that the file does not name
Subsystem of ecMouseGEM (ecModels, model), a genome-scale metabolic model of an organism that the file does not name. It holds 6 reactions and 3 genes.

1. Heme Oxygenase 1 (arm) (arm_MA-R01450)
   5 H+ + heme + 3 NADPH + 3 O2 -> pmet_MA-R01450  (cytosol)
   Genes: Hmox1 or Hmox2

2. Heme Oxygenase 1 (No1) (MA-R01450No1)
   0.0047646 prot_P14901 + pmet_MA-R01450 -> biliverdin + CO + Fe2+ + 3 H2O + 3 NADP+  (cytosol)
   Genes: Hmox1

3. Heme Oxygenase 1 (No2) (MA-R01450No2)
   0.0047646 prot_O70252 + pmet_MA-R01450 -> biliverdin + CO + Fe2+ + 3 H2O + 3 NADP+  (cytosol)
   Genes: Hmox2

4. Bilirubin Di-Glucuronide Production (No1) (MA-R07813No1)
   bilirubin-monoglucuronoside [endoplasmic reticulum] + UDP-glucuronate [endoplasmic reticulum] + 0.0034722 prot_Q62452 [cytosol] -> bilirubin-bisglucuronoside [endoplasmic reticulum] + UDP [endoplasmic reticulum]
   Genes: Ugt1a9

5. UDP-Glucuronosyltransferase 1-10 Precursor, Cytosol (MA-R11321)
   bilirubin + UDP-glucuronate -> bilirubin-monoglucuronoside + UDP  (cytosol)

6. UDP-Glucuronosyltransferase 1-10 Precursor, Cytosol (reversible) (MA-R11321_REV)
   bilirubin-monoglucuronoside + UDP -> bilirubin + UDP-glucuronate  (cytosol)

Genes: Hmox1, Hmox2, Ugt1a9